BiGGr 562_13783: Histidine Metabolism
Organism: Escherichia coli (genome 562.13783)
10 reactions and 9 genes.
The model file names no subsystems; reactions are grouped by the subsystem or pathway that their identifiers have in BiGG, VMH, KEGG or MetaCyc, so a group may be only a fragment of its pathway.

1. phosphoribosylpyrophosphate synthetase, EC 2.7.6.1
   ATP(4-) + D-ribofuranose 5-phosphate(2-) ⇌ adenosine 5'-monophosphate(2-) + hydron + 5-O-phosphonato-alpha-D-ribofuranosyl diphosphate(5-)  (cytosol)
   Genes: JHIPOGAN_03073
   Rhea 15609

2. ATP phosphoribosyltransferase, EC 2.4.2.17
   ATP(4-) + 5-O-phosphonato-alpha-D-ribofuranosyl diphosphate(5-) → diphosphate(3-) + 1-(5-phospho-beta-D-ribosyl)-ATP(6-)  (cytosol)
   Genes: JHIPOGAN_04160
   Rhea 18473

3. phosphoribosyl-ATP pyrophosphatase, EC 3.6.1.31
   H2O + 1-(5-phospho-beta-D-ribosyl)-ATP(6-) → hydron + diphosphate(3-) + 1-(5-phosphonato-beta-D-ribosyl)-5'-AMP(4-)  (cytosol)
   Genes: JHIPOGAN_04167
   Rhea 22828

4. phosphoribosyl-AMP cyclohydrolase, EC 3.5.4.19
   H2O + 1-(5-phosphonato-beta-D-ribosyl)-5'-AMP(4-) → 1-(5-phospho-beta-D-ribosyl)-5-[(5-phospho-beta-D-ribosylamino)methylideneamino]imidazole-4-carboxamide(4-)  (cytosol)
   Genes: JHIPOGAN_04167
   Rhea 20049

5. 1-(5-phosphoribosyl)-5-[(5-phosphoribosylamino)methylideneamino)imidazole-4-carboxamide isomerase, EC 5.3.1.16
   1-(5-phospho-beta-D-ribosyl)-5-[(5-phospho-beta-D-ribosylamino)methylideneamino]imidazole-4-carboxamide(4-) ⇌ 5-[(5-phospho-1-deoxy-D-ribulos-1-ylimino)methylamino]-1-(5-phospho-beta-D-ribosyl)imidazole-4-carboxamide(4-)  (cytosol)
   Genes: JHIPOGAN_04165
   Rhea 15469

6. Imidazole-glycerol-3-phosphate synthase, EC 2.4.2.-, 4.1.3.-, 4.3.2.
   L-glutamine + 5-[(5-phospho-1-deoxy-D-ribulos-1-ylimino)methylamino]-1-(5-phospho-beta-D-ribosyl)imidazole-4-carboxamide(4-) → 5-amino-1-(5-phospho-D-ribosyl)imidazole-4-carboxamide(2-) + D-erythro-1-(imidazol-4-yl)glycerol 3-phosphate(2-) + L-glutamate(1-) + hydron  (cytosol)
   Genes: JHIPOGAN_04164 and JHIPOGAN_04166
   Rhea 24793

7. imidazoleglycerol-phosphate dehydratase, EC 4.2.1.19
   D-erythro-1-(imidazol-4-yl)glycerol 3-phosphate(2-) → H2O + 3-(imidazol-4-yl)-2-oxopropyl phosphate(2-)  (cytosol)
   Genes: JHIPOGAN_04163
   Rhea 11040

8. histidinol-phosphate transaminase, EC 2.6.1.9
   L-glutamate(1-) + 3-(imidazol-4-yl)-2-oxopropyl phosphate(2-) → 2-oxoglutarate(2-) + L-histidinol phosphate(1-)  (cytosol)
   Genes: JHIPOGAN_04162
   Rhea 23744

9. histidinol-phosphatase
   H2O + L-histidinol phosphate(1-) → L-histidinol(1+) + phosphate  (cytosol)
   Genes: JHIPOGAN_04163
   Rhea 14465

10. histidinol dehydrogenase, EC 1.1.1.23
   H2O + L-histidinol(1+) + 2 NAD(1-) → 3 hydron + L-histidine zwitterion + 2 NADH(2-)  (cytosol)
   Genes: JHIPOGAN_04161
   Rhea 20641